One subsystem of Gut microbiome atlas model msp_0977, a genome-scale metabolic model of Flavonifractor sp. 2789STDY5834895 & sp. 2789STDY5834937 /  [Clostridium] sp. 2789STDY5608878 (metagenomic species pangenome msp_0977): 13 reactions.
The model file names no subsystems; reactions are grouped by the subsystem or pathway that their identifiers have in BiGG, VMH, KEGG or MetaCyc, so a group may be only a fragment of its pathway.

- H2O + NAD -> AMP + Nicotinamide ribonucleotide in the cytosol. NAD+ phosphohydrolase (EC 3.6.1.22, 3.6.1.9), no gene assigned.
- ATP + Nicotinamide ribonucleotide <-> NAD + PPi in the cytosol. ATP:nicotinamide-nucleotide adenylyltransferase (EC 2.7.7.1, 2.7.7.18), no gene assigned.
- H2O + Nicotinamide ribonucleotide -> NH3 + Nicotinate ribonucleotide in the cytosol. Nicotinamide-D-ribonucleotide amidohydrolase (EC 3.5.1.42), no gene assigned.
- PPi + Nicotinate ribonucleotide <-> H+ + PRPP + Niacin in the cytosol. Nicotinate D-ribonucleotide:pyrophosphate phosphoribosyltransferase (EC 2.4.2.11), no gene assigned.
- Phosphate + Nicotinate D-ribonucleoside <-> Niacin + Ribose 1-phosphate in the cytosol. Nicotinate D-ribonucleoside:orthophosphate ribosyltransferase (EC 2.4.2.1), no gene assigned.
- Phosphate + N-Ribosylnicotinamide <-> Nicotinamide + Ribose 1-phosphate in the cytosol. N-Ribosylnicotinamide:orthophosphate ribosyltransferase (EC 2.4.2.1), no gene assigned.
- ATP + Nicotinate ribonucleotide <-> PPi + Deamido-NAD in the cytosol. ATP:nicotinamide-nucleotide adenylyltransferase (EC 2.7.7.1, 2.7.7.18), no gene assigned.
- H2O + ATP + L-Glutamine + Deamido-NAD -> NAD + PPi + AMP + L-Glutamate in the cytosol. Deamido-NAD+:L-glutamine amido-ligase (AMP-forming) (EC 6.3.5.1), no gene assigned.
- H2O + Deamido-NAD -> AMP + Nicotinate ribonucleotide in the cytosol. Deamino-NAD+ nucleotidohydrolase (EC 3.6.1.9, 3.6.1.22), no gene assigned.
- H2O + Nicotinate ribonucleotide -> Phosphate + H+ + Nicotinate D-ribonucleoside in the cytosol. Nicotinate D-ribonucleotide phosphohydrolase (EC 3.1.3.5), no gene assigned.
- H2O + Nicotinamide ribonucleotide -> Phosphate + H+ + N-Ribosylnicotinamide in the cytosol. Nicotinamide ribonucleotide phosphohydrolase (EC 3.1.3.5), no gene assigned.
- ATP + NAD -> NADP + ADP in the cytosol. ATP:NAD+ 2'-phosphotransferase (EC 2.7.1.23), no gene assigned.
- NADH + H+ + 2-Formylglutarate <-> NAD + (S)-2-(Hydroxymethyl)glutarate in the cytosol. (S)-2-hydroxymethylglutarate:NAD+ oxidoreductase (EC 1.1.1.291), no gene assigned.

Subsystem: Nicotinate and nicotinamide metabolism